Transport, extracellular in Blautia torques ERR1022357
Subsystem of AGORA2 Blautia torques ERR1022357, a genome-scale metabolic model of Blautia torques ERR1022357, version 2.01. It holds 130 reactions and 69 genes.

1. 4-aminobenzoic acid transport via proton symport (4ABZt2)
   4-Aminobenzoate [extracellular space] + H+ [extracellular space] → 4-Aminobenzoate [cytosol] + H+ [cytosol]

2. Acetaldehyde Reversible Transport (ACALDt)
   Acetaldehyde [extracellular space] ⇌ Acetaldehyde [cytosol]

3. N-acetylgalactosamine reversible transport via proton symport (ACGALt2r)
   N-acetyl-D-galactosamine [extracellular space] + H+ [extracellular space] ⇌ N-acetyl-D-galactosamine [cytosol] + H+ [cytosol]

4. N-acetylglucosamine transport via proton symport irreversible (ACGAMt2)
   N-acetyl-D-glucosamine [extracellular space] + H+ [extracellular space] → N-acetyl-D-glucosamine [cytosol] + H+ [cytosol]

5. N-Acetyl-D-glucosamine transport via PEP:Pyr PTS (ACGApts), EC 2.7.1.69
   N-acetyl-D-glucosamine [extracellular space] + Phosphoenolpyruvate [cytosol] → N-acetyl-D-glucosamine 6-phosphate(2-) [cytosol] + Pyruvate [cytosol]
   Genes: (ERR1022357.contigs.RAST.CDS.1315 or ERR1022357.contigs.RAST.CDS.877) and unknown gene and ERR1022357.contigs.RAST.CDS.877 and unknown gene

6. N-acetylneuraminic acid uptake via ABC transporter (ACNAMabc)
   N-acetylneuraminate [extracellular space] + ATP [cytosol] + H2O [cytosol] → N-acetylneuraminate [cytosol] + ADP [cytosol] + H+ [cytosol] + phosphate [cytosol]

7. acetate transporter (ACtr)
   Acetate [extracellular space] ⇌ Acetate [cytosol]

8. adenine transport in via proton symport, reversible (ADEt2r)
   Adenine [extracellular space] + H+ [extracellular space] ⇌ Adenine [cytosol] + H+ [cytosol]

9. Adenosylcobalamin transport via ABC system (ADOCBLabc)
   Adenosylcobalamin [extracellular space] + ATP [cytosol] + H2O [cytosol] → Adenosylcobalamin [cytosol] + ADP [cytosol] + H+ [cytosol] + phosphate [cytosol]

10. L-alanyl-L-aspartate transport via ABC system (ALAASPabc)
   L-alanyl-L-aspartate [extracellular space] + ATP [cytosol] + H2O [cytosol] → ADP [cytosol] + L-alanyl-L-aspartate [cytosol] + H+ [cytosol] + phosphate [cytosol]
   Genes: ERR1022357.contigs.RAST.CDS.1198 or ERR1022357.contigs.RAST.CDS.1199 or (ERR1022357.contigs.RAST.CDS.966 or ERR1022357.contigs.RAST.CDS.1200)

11. L-alanyl-L-glutamine transport via ABC system (ALAGLNabc)
   L-alanyl-L-glutamine [extracellular space] + ATP [cytosol] + H2O [cytosol] → ADP [cytosol] + L-alanyl-L-glutamine [cytosol] + H+ [cytosol] + phosphate [cytosol]
   Genes: ERR1022357.contigs.RAST.CDS.1198 or ERR1022357.contigs.RAST.CDS.1199 or (ERR1022357.contigs.RAST.CDS.1200 or ERR1022357.contigs.RAST.CDS.966)

12. L-alanyl-L-glutamate transport via ABC system (ALAGLUabc)
   L-alanyl-L-glutamate [extracellular space] + ATP [cytosol] + H2O [cytosol] → ADP [cytosol] + L-alanyl-L-glutamate [cytosol] + H+ [cytosol] + phosphate [cytosol]
   Genes: ERR1022357.contigs.RAST.CDS.1198 or ERR1022357.contigs.RAST.CDS.1199 or (ERR1022357.contigs.RAST.CDS.966 or ERR1022357.contigs.RAST.CDS.1200)

13. L-alanylglycine transport via ABC system (ALAGLYabc)
   L-alanylglycine [extracellular space] + ATP [cytosol] + H2O [cytosol] → ADP [cytosol] + L-alanylglycine [cytosol] + H+ [cytosol] + phosphate [cytosol]
   Genes: ERR1022357.contigs.RAST.CDS.1198 or ERR1022357.contigs.RAST.CDS.1199 or (ERR1022357.contigs.RAST.CDS.1200 or ERR1022357.contigs.RAST.CDS.966)

14. L-alanyl-L-histidine transport via ABC system (ALAHISabc)
   L-alanyl-L-histidine [extracellular space] + ATP [cytosol] + H2O [cytosol] → ADP [cytosol] + L-alanyl-L-histidine [cytosol] + H+ [cytosol] + phosphate [cytosol]
   Genes: ERR1022357.contigs.RAST.CDS.1198 or ERR1022357.contigs.RAST.CDS.1199 or (ERR1022357.contigs.RAST.CDS.1200 or ERR1022357.contigs.RAST.CDS.966)

15. L-alanyl-L-leucine transport via ABC system (ALALEUabc)
   L-alanyl-L-leucine [extracellular space] + ATP [cytosol] + H2O [cytosol] → ADP [cytosol] + L-alanyl-L-leucine [cytosol] + H+ [cytosol] + phosphate [cytosol]
   Genes: ERR1022357.contigs.RAST.CDS.1198 or ERR1022357.contigs.RAST.CDS.1199 or (ERR1022357.contigs.RAST.CDS.1200 or ERR1022357.contigs.RAST.CDS.966)

16. L-alanyl-L-threonine transport via ABC system (ALATHRabc)
   L-alanyl-L-threonine [extracellular space] + ATP [cytosol] + H2O [cytosol] → ADP [cytosol] + L-alanyl-L-threonine [cytosol] + H+ [cytosol] + phosphate [cytosol]
   Genes: ERR1022357.contigs.RAST.CDS.1198 or ERR1022357.contigs.RAST.CDS.1199 or (ERR1022357.contigs.RAST.CDS.966 or ERR1022357.contigs.RAST.CDS.1200)

17. L-Alanine Reversible Transport via Proton Symport (ALAt2r)
   L-alanine [extracellular space] + H+ [extracellular space] ⇌ L-alanine [cytosol] + H+ [cytosol]

18. Alanine-Sodium symporter (ALAt4r)
   L-alanine [extracellular space] + Sodium [extracellular space] ⇌ L-alanine [cytosol] + Sodium [cytosol]
   Genes: ERR1022357.contigs.RAST.CDS.1953

19. arbutin transport via PEP:Pyr PTS (ARBTpts)
   Arbutin [extracellular space] + Phosphoenolpyruvate [cytosol] → Arbutin 6-phosphate [cytosol] + Pyruvate [cytosol]
   Genes: (ERR1022357.contigs.RAST.CDS.428 or ERR1022357.contigs.RAST.CDS.201 or ERR1022357.contigs.RAST.CDS.2701) and ERR1022357.contigs.RAST.CDS.877 and (ERR1022357.contigs.RAST.CDS.201 or ERR1022357.contigs.RAST.CDS.2701 or ERR1022357.contigs.RAST.CDS.428) and (ERR1022357.contigs.RAST.CDS.877 or ERR1022357.contigs.RAST.CDS.1315) and (ERR1022357.contigs.RAST.CDS.428 or ERR1022357.contigs.RAST.CDS.2701 or ERR1022357.contigs.RAST.CDS.201)

20. L-arabinose transport via ABC system (ARBabc), EC 3.6.3.17
   L-arabinose [extracellular space] + ATP [cytosol] + H2O [cytosol] → ADP [cytosol] + L-arabinose [cytosol] + H+ [cytosol] + phosphate [cytosol]
   Genes: ERR1022357.contigs.RAST.CDS.1410 or ERR1022357.contigs.RAST.CDS.2448

21. L-arganine reversible transport via proton symport (ARGt2r)
   L-arginine [extracellular space] + H+ [extracellular space] ⇌ L-arginine [cytosol] + H+ [cytosol]

22. L-asparagine reversible transport via proton symport (ASNt2r)
   L-asparagine [extracellular space] + H+ [extracellular space] ⇌ L-asparagine [cytosol] + H+ [cytosol]

23. L-aspartate reversible transport via proton symport (ASPt2r)
   L-aspartate [extracellular space] + H+ [extracellular space] ⇌ L-aspartate [cytosol] + H+ [cytosol]

24. Biotin transport via ABC system (BTNabc)
   ATP [cytosol] + Biotin [extracellular space] + H2O [cytosol] → ADP [cytosol] + Biotin [cytosol] + H+ [cytosol] + phosphate [cytosol]
   Genes: ERR1022357.contigs.RAST.CDS.1674

25. Calcium transport via proton antiport, irreversible (CAt4i)
   calcium(2+) [extracellular space] + H+ [cytosol] → calcium(2+) [cytosol] + H+ [extracellular space]

26. cadmium transport out via ABC system (CD2abc1), EC 3.6.3.3, 3.6.3.46
   ATP [cytosol] + Cadmium [cytosol] + H2O [cytosol] → ADP [cytosol] + Cadmium [extracellular space] + H+ [cytosol] + phosphate [cytosol]
   Genes: ERR1022357.contigs.RAST.CDS.951 or ERR1022357.contigs.RAST.CDS.542 or ERR1022357.contigs.RAST.CDS.516 or ERR1022357.contigs.RAST.CDS.2133

27. L-cysteinylglycine transport via ABC system (CGLYabc)
   ATP [cytosol] + L-cysteinylglycine [extracellular space] + H2O [cytosol] → ADP [cytosol] + L-cysteinylglycine [cytosol] + H+ [cytosol] + phosphate [cytosol]
   Genes: ERR1022357.contigs.RAST.CDS.1198 or ERR1022357.contigs.RAST.CDS.1199 or (ERR1022357.contigs.RAST.CDS.966 or ERR1022357.contigs.RAST.CDS.1200)

28. CO2 Transporter via Diffusion (CO2t)
   CO2 [extracellular space] ⇌ CO2 [cytosol]

29. chromate transport out via proton antiport (CRO4t3)
   chromate [cytosol] + H+ [extracellular space] ⇌ chromate [extracellular space] + H+ [cytosol]
   Genes: ERR1022357.contigs.RAST.CDS.2393

30. L-cysteine reversible transport via proton symport (CYSt2r)
   L-cysteine [extracellular space] + H+ [extracellular space] ⇌ L-cysteine [cytosol] + H+ [cytosol]

31. Cobalt transport via ABC system (Coabc)
   ATP [cytosol] + Co2+ [extracellular space] + H2O [cytosol] → ADP [cytosol] + Co2+ [cytosol] + H+ [cytosol] + phosphate [cytosol]

32. M-diaminopimelic acid ABC transport (DAPabc)
   meso-2,6-Diaminoheptanedioate [extracellular space] + ATP [cytosol] + H2O [cytosol] → meso-2,6-Diaminoheptanedioate [cytosol] + ADP [cytosol] + H+ [cytosol] + phosphate [cytosol]

33. Deoxyribose transport via ABC system (DRIBabc)
   ATP [cytosol] + 2-deoxy-D-ribose [extracellular space] + H2O [cytosol] → ADP [cytosol] + 2-deoxy-D-ribose [cytosol] + H+ [cytosol] + phosphate [cytosol]
   Genes: (ERR1022357.contigs.RAST.CDS.2816 or ERR1022357.contigs.RAST.CDS.2836) and unknown gene and ERR1022357.contigs.RAST.CDS.2836 and unknown gene

34. D-Lactate Transport via Proton Symport (D_LACt2)
   H+ [extracellular space] + D-lactate [extracellular space] ⇌ H+ [cytosol] + D-lactate [cytosol]

35. ethanol reversible transport via proton symport (ETOHt2r)
   Ethanol [extracellular space] + H+ [extracellular space] ⇌ Ethanol [cytosol] + H+ [cytosol]

36. iron (II) transport via ABC system (FE2abc)
   ATP [cytosol] + Fe2+ [extracellular space] + H2O [cytosol] → ADP [cytosol] + Fe2+ [cytosol] + H+ [cytosol] + phosphate [cytosol]
   Genes: ERR1022357.contigs.RAST.CDS.511 or ERR1022357.contigs.RAST.CDS.2614 or ERR1022357.contigs.RAST.CDS.1800

37. iron (III) transport via ABC system (FE3abc), EC 3.6.3.30
   ATP [cytosol] + Fe3+ [extracellular space] + H2O [cytosol] → ADP [cytosol] + Fe3+ [cytosol] + H+ [cytosol] + phosphate [cytosol]

38. Folate Transport via Proton Symport (FOLt)
   Folate [extracellular space] + H+ [extracellular space] ⇌ Folate [cytosol] + H+ [cytosol]

39. formate transport in via proton symport (FORt2r)
   Formate [extracellular space] + H+ [extracellular space] ⇌ Formate [cytosol] + H+ [cytosol]
   Genes: ERR1022357.contigs.RAST.CDS.1613

40. D-fructose transport via PEP:Pyr PTS (FRUpts)
   D-Fructose [extracellular space] + Phosphoenolpyruvate [cytosol] → D-Fructose 1-phosphate [cytosol] + Pyruvate [cytosol]
   Genes: (ERR1022357.contigs.RAST.CDS.877 or ERR1022357.contigs.RAST.CDS.1315) and ERR1022357.contigs.RAST.CDS.1489 and ERR1022357.contigs.RAST.CDS.1489 and ERR1022357.contigs.RAST.CDS.1489 and ERR1022357.contigs.RAST.CDS.877

41. fumarate irreversible transport via symport (FUMt2)
   Fumarate [extracellular space] + H+ [extracellular space] → Fumarate [cytosol] + H+ [cytosol]

42. Galactitol transport via PEP:Pyr PTS (GALTpts)
   galactitol [extracellular space] + Phosphoenolpyruvate [cytosol] → Galactitol 1-phosphate [cytosol] + Pyruvate [cytosol]
   Genes: ERR1022357.contigs.RAST.CDS.877 and unknown genes and (ERR1022357.contigs.RAST.CDS.1315 or ERR1022357.contigs.RAST.CDS.877) and unknown gene

43. D-galactose transport via ABC system (GALabc), EC 3.6.3.17
   ATP [cytosol] + D-Galactose [extracellular space] + H2O [cytosol] → ADP [cytosol] + D-Galactose [cytosol] + H+ [cytosol] + phosphate [cytosol]
   Genes: ERR1022357.contigs.RAST.CDS.738 and (ERR1022357.contigs.RAST.CDS.2815 or ERR1022357.contigs.RAST.CDS.732) and ERR1022357.contigs.RAST.CDS.733

44. D-glucosamine transport via PEP:Pyr PTS (GAMpts)
   D-Glucosamine [extracellular space] + Phosphoenolpyruvate [cytosol] → D-Glucosamine 6-phosphate [cytosol] + Pyruvate [cytosol]
   Genes: (ERR1022357.contigs.RAST.CDS.1315 or ERR1022357.contigs.RAST.CDS.877) and ERR1022357.contigs.RAST.CDS.877

45. D-glucose transport via ABC system (GLCabc), EC 3.6.3.17
   ATP [cytosol] + D-glucose [extracellular space] + H2O [cytosol] → ADP [cytosol] + D-glucose [cytosol] + H+ [cytosol] + phosphate [cytosol]
   Genes: ERR1022357.contigs.RAST.CDS.2448 or ERR1022357.contigs.RAST.CDS.1410

46. D-glucose transport via PEP:Pyr PTS (GLCpts)
   D-glucose [extracellular space] + Phosphoenolpyruvate [cytosol] → D-Glucose 6-phosphate [cytosol] + Pyruvate [cytosol]
   Genes: ((ERR1022357.contigs.RAST.CDS.877 or ERR1022357.contigs.RAST.CDS.2699 or ERR1022357.contigs.RAST.CDS.200) and unknown genes and ERR1022357.contigs.RAST.CDS.877 and (ERR1022357.contigs.RAST.CDS.200 or ERR1022357.contigs.RAST.CDS.2699 or ERR1022357.contigs.RAST.CDS.877) and (ERR1022357.contigs.RAST.CDS.877 or ERR1022357.contigs.RAST.CDS.1315))

47. L-glutamine reversible transport via proton symport (GLNt2r)
   L-glutamine [extracellular space] + H+ [extracellular space] ⇌ L-glutamine [cytosol] + H+ [cytosol]

48. L-glutamate transport via proton symport, reversible (GLUt2r)
   L-glutamate [extracellular space] + H+ [extracellular space] ⇌ L-glutamate [cytosol] + H+ [cytosol]

49. Glycyl-L-asparagine transport via ABC system (GLYASNabc)
   ATP [cytosol] + Glycyl-L-asparagine [extracellular space] + H2O [cytosol] → ADP [cytosol] + Glycyl-L-asparagine [cytosol] + H+ [cytosol] + phosphate [cytosol]
   Genes: ERR1022357.contigs.RAST.CDS.1198 or ERR1022357.contigs.RAST.CDS.1199 or (ERR1022357.contigs.RAST.CDS.966 or ERR1022357.contigs.RAST.CDS.1200)

50. Glycyl-L-aspartate transport via ABC system (GLYASPabc)
   ATP [cytosol] + Glycyl-L-aspartate [extracellular space] + H2O [cytosol] → ADP [cytosol] + Glycyl-L-aspartate [cytosol] + H+ [cytosol] + phosphate [cytosol]
   Genes: ERR1022357.contigs.RAST.CDS.1198 or ERR1022357.contigs.RAST.CDS.1199 or (ERR1022357.contigs.RAST.CDS.966 or ERR1022357.contigs.RAST.CDS.1200)

51. Glycine betaine transport via ABC system (GLYBabc)
   ATP [cytosol] + glycine betaine [extracellular space] + H2O [cytosol] → ADP [cytosol] + glycine betaine [cytosol] + H+ [cytosol] + phosphate [cytosol]
   Genes: ERR1022357.contigs.RAST.CDS.2105

52. Gly-Cys ABC transporter (GLYCYSabc)
   ATP [cytosol] + Gly-Cys [extracellular space] + H2O [cytosol] → ADP [cytosol] + Gly-Cys [cytosol] + H+ [cytosol] + phosphate [cytosol]
   Genes: ERR1022357.contigs.RAST.CDS.1198 or ERR1022357.contigs.RAST.CDS.1199 or (ERR1022357.contigs.RAST.CDS.1200 or ERR1022357.contigs.RAST.CDS.966)

53. Glycerol Transport via Channel (GLYCt)
   Glycerol [cytosol] ⇌ Glycerol [extracellular space]

54. Glycyl-L-glutamine transport via ABC system (GLYGLNabc)
   ATP [cytosol] + Glycyl-L-glutamine [extracellular space] + H2O [cytosol] → ADP [cytosol] + Glycyl-L-glutamine [cytosol] + H+ [cytosol] + phosphate [cytosol]
   Genes: ERR1022357.contigs.RAST.CDS.1198 or ERR1022357.contigs.RAST.CDS.1199 or (ERR1022357.contigs.RAST.CDS.966 or ERR1022357.contigs.RAST.CDS.1200)

55. Glycyl-L-glutamate transport via ABC system (GLYGLUabc)
   ATP [cytosol] + Glycyl-L-glutamate [extracellular space] + H2O [cytosol] → ADP [cytosol] + Glycyl-L-glutamate [cytosol] + H+ [cytosol] + phosphate [cytosol]
   Genes: ERR1022357.contigs.RAST.CDS.1198 or ERR1022357.contigs.RAST.CDS.1199 or (ERR1022357.contigs.RAST.CDS.966 or ERR1022357.contigs.RAST.CDS.1200)

56. Transport of Glycylleucine by the Apical Pept1 Amino Acid Transporters (GLYLEUPEPT1tc)
   Glycylleucine [extracellular space] + H+ [extracellular space] → Glycylleucine [cytosol] + H+ [cytosol]
   Genes: ERR1022357.contigs.RAST.CDS.1198 or ERR1022357.contigs.RAST.CDS.1199 or (ERR1022357.contigs.RAST.CDS.966 or ERR1022357.contigs.RAST.CDS.1200)

57. Glycyl-L-methionine transport via ABC system (GLYMETabc)
   ATP [cytosol] + Glycyl-L-methionine [extracellular space] + H2O [cytosol] → ADP [cytosol] + Glycyl-L-methionine [cytosol] + H+ [cytosol] + phosphate [cytosol]
   Genes: ERR1022357.contigs.RAST.CDS.1198 or ERR1022357.contigs.RAST.CDS.1199 or (ERR1022357.contigs.RAST.CDS.1200 or ERR1022357.contigs.RAST.CDS.966)

58. Glycyl-L-phenylalanine transport via ABC system (GLYPHEabc)
   ATP [cytosol] + Glycylphenylalanine [extracellular space] + H2O [cytosol] → ADP [cytosol] + Glycylphenylalanine [cytosol] + H+ [cytosol] + phosphate [cytosol]
   Genes: ERR1022357.contigs.RAST.CDS.1198 or ERR1022357.contigs.RAST.CDS.1199 or (ERR1022357.contigs.RAST.CDS.1200 or ERR1022357.contigs.RAST.CDS.966)

59. Glycyl-L-proline transport via ABC system (GLYPROabc)
   ATP [cytosol] + Glycylproline [extracellular space] + H2O [cytosol] → ADP [cytosol] + Glycylproline [cytosol] + H+ [cytosol] + phosphate [cytosol]
   Genes: ERR1022357.contigs.RAST.CDS.1198 or ERR1022357.contigs.RAST.CDS.1199 or (ERR1022357.contigs.RAST.CDS.1200 or ERR1022357.contigs.RAST.CDS.966)

60. Glycyl-L-tyrosine transport via ABC system (GLYTYRabc)
   ATP [cytosol] + Glycyl-L-tyrosine [extracellular space] + H2O [cytosol] → ADP [cytosol] + Glycyl-L-tyrosine [cytosol] + H+ [cytosol] + phosphate [cytosol]
   Genes: ERR1022357.contigs.RAST.CDS.1198 or ERR1022357.contigs.RAST.CDS.1199 or (ERR1022357.contigs.RAST.CDS.966 or ERR1022357.contigs.RAST.CDS.1200)

61. Glycine Reversible Transport via Proton Symport (GLYt2r)
   Glycine [extracellular space] + H+ [extracellular space] ⇌ Glycine [cytosol] + H+ [cytosol]

62. guanine transport in via proton symport (GUAt2)
   Guanine [extracellular space] + H+ [extracellular space] → Guanine [cytosol] + H+ [cytosol]

63. H2O Transport via Diffusion (H2Ot)
   H2O [extracellular space] ⇌ H2O [cytosol]

64. hydrogen transport (H2td)
   Hydrogen [cytosol] ⇌ Hydrogen [extracellular space]

65. Heme transport via ABC system (HEMEti), EC 3.6.3.41
   ATP [cytosol] + H2O [cytosol] + Protoheme [extracellular space] → ADP [cytosol] + H+ [cytosol] + Protoheme [cytosol] + phosphate [cytosol]

66. Mercury (Hg+2) ABC transporter (HG2abc)
   ATP [cytosol] + H2O [cytosol] + Hg2+ [cytosol] → ADP [cytosol] + H+ [cytosol] + Hg2+ [extracellular space] + phosphate [cytosol]
   Genes: ERR1022357.contigs.RAST.CDS.2133 or ERR1022357.contigs.RAST.CDS.516 or ERR1022357.contigs.RAST.CDS.542 or ERR1022357.contigs.RAST.CDS.951

67. L-histidine reversible transport via proton symport (HISt2r)
   H+ [extracellular space] + L-histidine [extracellular space] ⇌ H+ [cytosol] + L-histidine [cytosol]

68. L-isoleucine transport via ABC system (ILEabc)
   ATP [cytosol] + H2O [cytosol] + L-isoleucine [extracellular space] → ADP [cytosol] + H+ [cytosol] + L-isoleucine [cytosol] + phosphate [cytosol]
   Genes: ERR1022357.contigs.RAST.CDS.2538 or ERR1022357.contigs.RAST.CDS.1673 or ERR1022357.contigs.RAST.CDS.2536 or ERR1022357.contigs.RAST.CDS.2537 or ERR1022357.contigs.RAST.CDS.2535

69. L-isoleucine reversible transport via proton symport (ILEt2r)
   H+ [extracellular space] + L-isoleucine [extracellular space] ⇌ H+ [cytosol] + L-isoleucine [cytosol]
   Genes: ERR1022357.contigs.RAST.CDS.1818

70. lactose transport via ABC system (import) (LCTSabc)
   ATP [cytosol] + H2O [cytosol] + Lactose [extracellular space] → ADP [cytosol] + H+ [cytosol] + Lactose [cytosol] + phosphate [cytosol]

71. L-leucine transport via ABC system (LEUabc)
   ATP [cytosol] + H2O [cytosol] + L-leucine [extracellular space] → ADP [cytosol] + H+ [cytosol] + L-leucine [cytosol] + phosphate [cytosol]
   Genes: ERR1022357.contigs.RAST.CDS.2538 or ERR1022357.contigs.RAST.CDS.1673 or ERR1022357.contigs.RAST.CDS.2536 or ERR1022357.contigs.RAST.CDS.2537 or ERR1022357.contigs.RAST.CDS.2535

72. L-leucine reversible transport via proton symport (LEUt2r)
   H+ [extracellular space] + L-leucine [extracellular space] ⇌ H+ [cytosol] + L-leucine [cytosol]
   Genes: ERR1022357.contigs.RAST.CDS.1818

73. L-lysine reversible transport via proton symport (LYSt2r)
   H+ [extracellular space] + L-lysine [extracellular space] ⇌ H+ [cytosol] + L-lysine [cytosol]

74. L-Lactate Reversible Transport via Proton Symport (L_LACt2r)
   H+ [extracellular space] + L-lactate [extracellular space] ⇌ H+ [cytosol] + L-lactate [cytosol]

75. maltohexaose transport via ABC system (MALTHXabc)
   ATP [cytosol] + H2O [cytosol] + Maltohexaose [extracellular space] → ADP [cytosol] + H+ [cytosol] + Maltohexaose [cytosol] + phosphate [cytosol]
   Genes: ERR1022357.contigs.RAST.CDS.1410 or ERR1022357.contigs.RAST.CDS.2741

76. Maltotriose transport via ABC system (MALTTRabc), EC 3.6.3
   ATP [cytosol] + H2O [cytosol] + maltotriose [extracellular space] → ADP [cytosol] + H+ [cytosol] + maltotriose [cytosol] + phosphate [cytosol]
   Genes: unknown genes and ERR1022357.contigs.RAST.CDS.1410 and ERR1022357.contigs.RAST.CDS.2741

77. maltose transport via ABC system (MALTabc), EC 3.6.3.19
   ATP [cytosol] + H2O [cytosol] + Maltose [extracellular space] → ADP [cytosol] + H+ [cytosol] + Maltose [cytosol] + phosphate [cytosol]
   Genes: ERR1022357.contigs.RAST.CDS.1410 or (ERR1022357.contigs.RAST.CDS.2448 or ERR1022357.contigs.RAST.CDS.1410) or unknown genes and ERR1022357.contigs.RAST.CDS.2741)

78. maltose transport via PEP:Pyr PTS (MALTpts)
   Maltose [extracellular space] + Phosphoenolpyruvate [cytosol] → Maltose 6-phosphate [cytosol] + Pyruvate [cytosol]
   Genes: unknown genes and ERR1022357.contigs.RAST.CDS.877 and (ERR1022357.contigs.RAST.CDS.1315 or ERR1022357.contigs.RAST.CDS.877)

79. mannotriose transport via ABC transporter (MANTRabc)
   ATP [cytosol] + H2O [cytosol] + mannotriose (beta-1,4) [extracellular space] → ADP [cytosol] + H+ [cytosol] + mannotriose (beta-1,4) [cytosol] + phosphate [cytosol]

80. mannose transport via ABC transporter (MANabc)
   ATP [cytosol] + H2O [cytosol] + D-Mannose [extracellular space] → ADP [cytosol] + H+ [cytosol] + D-Mannose [cytosol] + phosphate [cytosol]

81. D-mannose transport via PEP:Pyr PTS (MANpts)
   D-Mannose [extracellular space] + Phosphoenolpyruvate [cytosol] → D-Mannose 6-phosphate [cytosol] + Pyruvate [cytosol]
   Genes: (ERR1022357.contigs.RAST.CDS.1823 or ERR1022357.contigs.RAST.CDS.351) or (unknown gene and ERR1022357.contigs.RAST.CDS.1824 and (ERR1022357.contigs.RAST.CDS.877 or ERR1022357.contigs.RAST.CDS.1315) and unknown gene and ERR1022357.contigs.RAST.CDS.877)

82. L-methionyl-L-alanine transport via ABC system (METALAabc)
   ATP [cytosol] + H2O [cytosol] + L-methionyl-L-alanine [extracellular space] → ADP [cytosol] + H+ [cytosol] + L-methionyl-L-alanine [cytosol] + phosphate [cytosol]
   Genes: ERR1022357.contigs.RAST.CDS.1198 or ERR1022357.contigs.RAST.CDS.1199 or (ERR1022357.contigs.RAST.CDS.966 or ERR1022357.contigs.RAST.CDS.1200)

83. L-methionine reversible transport via proton symport (METt2r)
   H+ [extracellular space] + L-methionine [extracellular space] ⇌ H+ [cytosol] + L-methionine [cytosol]

84. magnesium transport via ABC system (MG2abc), EC 3.6.3.2
   ATP [cytosol] + H2O [cytosol] + magnesium [extracellular space] → ADP [cytosol] + H+ [cytosol] + magnesium [cytosol] + phosphate [cytosol]

85. Menaquinone secretion (menaquinone 7) (MK7te)
   Menaquinone 7 [extracellular space] → Menaquinone 7 [cytosol]

86. Menaquinone Secretion/ Uptake (Menaquinone 8) (MK8t)
   Menaquinone 8 [cytosol] ⇌ Menaquinone 8 [extracellular space]

87. mannitol transport via PEP:Pyr PTS (MNLpts)
   D-Mannitol [extracellular space] + Phosphoenolpyruvate [cytosol] → D-Mannitol 1-phosphate [cytosol] + Pyruvate [cytosol]
   Genes: unknown gene and ERR1022357.contigs.RAST.CDS.877 and (ERR1022357.contigs.RAST.CDS.877 or ERR1022357.contigs.RAST.CDS.1315) and unknown genes

88. manganese transport in via proton symport (MNt2)
   H+ [extracellular space] + Mn2+ [extracellular space] → H+ [cytosol] + Mn2+ [cytosol]

89. Nicotinic acid transport by proton symport reversible (NACt2r)
   H+ [cytosol] + Nicotinate [cytosol] ⇌ H+ [extracellular space] + Nicotinate [extracellular space]

90. Sodium Proton Antiporter (H:Na Is 1:1) (NAt3_1)
   H+ [extracellular space] + Sodium [cytosol] ⇌ H+ [cytosol] + Sodium [extracellular space]
   Genes: ERR1022357.contigs.RAST.CDS.1904 or (ERR1022357.contigs.RAST.CDS.1904 and unknown gene)

91. Transport of Ammonium ion (NH4tb), EC 3.2.1.18
   Ammonium [extracellular space] ⇌ Ammonium [cytosol]

92. O2 transport in via diffusion (O2t5i)
   O2 [extracellular space] → O2 [cytosol]

93. Lead (Pb+2) ABC transporter (PBt)
   ATP [cytosol] + H2O [cytosol] + Lead [cytosol] → ADP [cytosol] + H+ [cytosol] + Lead [extracellular space] + phosphate [cytosol]
   Genes: ERR1022357.contigs.RAST.CDS.2133 or ERR1022357.contigs.RAST.CDS.542 or ERR1022357.contigs.RAST.CDS.951 or ERR1022357.contigs.RAST.CDS.516

94. L-phenylalanine reversible transport via proton symport (PHEt2r)
   H+ [extracellular space] + L-phenylalanine [extracellular space] ⇌ H+ [cytosol] + L-phenylalanine [cytosol]

95. phosphate transport via ABC system (PIabc), EC 3.6.3.27
   ATP [cytosol] + H2O [cytosol] + phosphate [extracellular space] → ADP [cytosol] + H+ [cytosol] + 2 phosphate [cytosol]
   Genes: (ERR1022357.contigs.RAST.CDS.2645 or ERR1022357.contigs.RAST.CDS.256 or ERR1022357.contigs.RAST.CDS.255) and ERR1022357.contigs.RAST.CDS.254 and ERR1022357.contigs.RAST.CDS.253 and ERR1022357.contigs.RAST.CDS.252

96. PIt7ir
   3 Sodium [extracellular space] + phosphate [extracellular space] → 3 Sodium [cytosol] + phosphate [cytosol]
   Genes: ERR1022357.contigs.RAST.CDS.2521 or ERR1022357.contigs.RAST.CDS.470

97. Pantothenate transport via ECF transporter (PNTOabc)
   ATP [cytosol] + H2O [cytosol] + (R)-Pantothenate [extracellular space] → ADP [cytosol] + H+ [cytosol] + phosphate [cytosol] + (R)-Pantothenate [cytosol]

98. L-proline transport via ABC system (PROabc)
   ATP [cytosol] + H2O [cytosol] + L-proline [extracellular space] → ADP [cytosol] + H+ [cytosol] + phosphate [cytosol] + L-proline [cytosol]
   Genes: ERR1022357.contigs.RAST.CDS.2105

99. proline transporter (PROt4r)
   Sodium [extracellular space] + L-proline [extracellular space] ⇌ Sodium [cytosol] + L-proline [cytosol]
   Genes: ERR1022357.contigs.RAST.CDS.1795 or ERR1022357.contigs.RAST.CDS.2850

100. Putrescine-ABC transport (PTRCabc), EC 3.6.3.31
   ATP [cytosol] + H2O [cytosol] + Putrescine [extracellular space] → ADP [cytosol] + H+ [cytosol] + phosphate [cytosol] + Putrescine [cytosol]
   Genes: unknown gene and ERR1022357.contigs.RAST.CDS.570 and unknown gene and ERR1022357.contigs.RAST.CDS.569 and unknown gene and ERR1022357.contigs.RAST.CDS.568 and unknown gene

101. Pyridoxamine transport via ECF transporter (PYDAMabc)
   ATP [cytosol] + H2O [cytosol] + Pyridoxamine [extracellular space] → ADP [cytosol] + H+ [cytosol] + phosphate [cytosol] + Pyridoxamine [cytosol]

102. Pyridoxine transport via ECF transporter (PYDXNabc)
   ATP [cytosol] + H2O [cytosol] + Pyridoxine [extracellular space] → ADP [cytosol] + H+ [cytosol] + phosphate [cytosol] + Pyridoxine [cytosol]

103. riboflavin transport in via proton symport reversible (RIBFLVt2r)
   H+ [extracellular space] + Riboflavin [extracellular space] ⇌ H+ [cytosol] + Riboflavin [cytosol]
   Genes: ERR1022357.contigs.RAST.CDS.1679 or ERR1022357.contigs.RAST.CDS.1741

104. salicin transport via PEP:Pyr PTS (SALCpts)
   Phosphoenolpyruvate [cytosol] + Salicin [extracellular space] → Pyruvate [cytosol] + Salicin 6-phosphate [cytosol]
   Genes: (ERR1022357.contigs.RAST.CDS.2701 or ERR1022357.contigs.RAST.CDS.201 or ERR1022357.contigs.RAST.CDS.428) and (ERR1022357.contigs.RAST.CDS.428 or ERR1022357.contigs.RAST.CDS.2701 or ERR1022357.contigs.RAST.CDS.201) and (ERR1022357.contigs.RAST.CDS.1315 or ERR1022357.contigs.RAST.CDS.877) and ERR1022357.contigs.RAST.CDS.877 and (ERR1022357.contigs.RAST.CDS.2701 or ERR1022357.contigs.RAST.CDS.201 or ERR1022357.contigs.RAST.CDS.428)

105. D sorbitol transport via PEPPyr PTS (SBTpts)
   Phosphoenolpyruvate [cytosol] + D-glucitol [extracellular space] → Pyruvate [cytosol] + D-Sorbitol 6-phosphate [cytosol]
   Genes: unknown gene and ERR1022357.contigs.RAST.CDS.877 and unknown genes and (ERR1022357.contigs.RAST.CDS.1315 or ERR1022357.contigs.RAST.CDS.877)

106. L-serine reversible transport via proton symport (SERt2r)
   H+ [extracellular space] + L-serine [extracellular space] ⇌ H+ [cytosol] + L-serine [cytosol]

107. sulfate transport in via proton symport (SO4t2)
   H+ [extracellular space] + sulfate [extracellular space] ⇌ H+ [cytosol] + sulfate [cytosol]

108. spermidine transport via ABC system (SPMDabc), EC 3.6.3.31
   ATP [cytosol] + H2O [cytosol] + Spermidine [extracellular space] → ADP [cytosol] + H+ [cytosol] + phosphate [cytosol] + Spermidine [cytosol]
   Genes: ERR1022357.contigs.RAST.CDS.569 and ERR1022357.contigs.RAST.CDS.570 and unknown genes and ERR1022357.contigs.RAST.CDS.568 and unknown gene

109. succinate transport via proton symport (SUCCt2r)
   H+ [extracellular space] + Succinate [extracellular space] ⇌ H+ [cytosol] + Succinate [cytosol]

110. sucrose transport via PEP:Pyr PTS (SUCpts), EC 2.7.1.69
   Phosphoenolpyruvate [cytosol] + Sucrose [extracellular space] → Pyruvate [cytosol] + Sucrose 6-phosphate [cytosol]
   Genes: ERR1022357.contigs.RAST.CDS.877 and (ERR1022357.contigs.RAST.CDS.877 or ERR1022357.contigs.RAST.CDS.1315) and unknown genes

111. Thiamine Transport in via Proton Antiport (THMt3)
   H+ [cytosol] + Thiamin [extracellular space] ⇌ H+ [extracellular space] + Thiamin [cytosol]

112. L-threonine reversible transport via proton symport (THRt2r)
   H+ [extracellular space] + L-threonine [extracellular space] ⇌ H+ [cytosol] + L-threonine [cytosol]

113. trehalose transport via PEP:Pyr PTS (TREpts), EC 2.7.1.69
   Phosphoenolpyruvate [cytosol] + Trehalose [extracellular space] → Pyruvate [cytosol] + alpha,alpha-Trehalose 6-phosphate [cytosol]
   Genes: ERR1022357.contigs.RAST.CDS.877 and unknown genes and (ERR1022357.contigs.RAST.CDS.1315 or ERR1022357.contigs.RAST.CDS.877)

114. L-tryptophan reversible transport via proton symport (TRPt2r)
   H+ [extracellular space] + L-tryptophan [extracellular space] ⇌ H+ [cytosol] + L-tryptophan [cytosol]

115. L-tyrosine reversible transport via proton symport (TYRt2r)
   H+ [extracellular space] + L-tyrosine [extracellular space] ⇌ H+ [cytosol] + L-tyrosine [cytosol]

116. uracil transport in via proton symport reversible (URAt2r)
   H+ [extracellular space] + uracil [extracellular space] ⇌ H+ [cytosol] + uracil [cytosol]
   Genes: ERR1022357.contigs.RAST.CDS.382

117. L-valine transport via ABC system (VALabc)
   ATP [cytosol] + H2O [cytosol] + L-valine [extracellular space] → ADP [cytosol] + H+ [cytosol] + phosphate [cytosol] + L-valine [cytosol]
   Genes: ERR1022357.contigs.RAST.CDS.2538 or ERR1022357.contigs.RAST.CDS.1673 or ERR1022357.contigs.RAST.CDS.2536 or ERR1022357.contigs.RAST.CDS.2537 or ERR1022357.contigs.RAST.CDS.2535

118. L-valine reversible transport via proton symport (VALt2r)
   H+ [extracellular space] + L-valine [extracellular space] ⇌ H+ [cytosol] + L-valine [cytosol]
   Genes: ERR1022357.contigs.RAST.CDS.1818

119. xanthine transport in via proton symport (XANt2)
   H+ [extracellular space] + Xanthine [extracellular space] → H+ [cytosol] + Xanthine [cytosol]

120. D-xylose transport via ABC system (XYLabc)
   ATP [cytosol] + H2O [cytosol] + aldehydo-D-xylose [extracellular space] → ADP [cytosol] + H+ [cytosol] + phosphate [cytosol] + aldehydo-D-xylose [cytosol]

121. zinc transport via ABC system (ZNabc), EC 3.6.3.5
   ATP [cytosol] + H2O [cytosol] + Zinc [extracellular space] → ADP [cytosol] + H+ [cytosol] + phosphate [cytosol] + Zinc [cytosol]
   Genes: ERR1022357.contigs.RAST.CDS.1244 and ERR1022357.contigs.RAST.CDS.1245 and ERR1022357.contigs.RAST.CDS.1246

122. Major Facilitator (Mfs) Tcdb:2.A.18.6.3 (r1144)
   L-glutamate [extracellular space] + Sodium [extracellular space] → L-glutamate [cytosol] + Sodium [cytosol]
   Genes: ERR1022357.contigs.RAST.CDS.2789

123. Major Facilitator(MFS) TCDB:2.A.1.14.6 (r2137)
   Chloride [extracellular space] ⇌ Chloride [cytosol]
   Genes: ERR1022357.contigs.RAST.CDS.609

124. Copper transport via ABC system (Cuabc), EC 3.6.3.4
   ATP [cytosol] + Cu2+ [extracellular space] + H2O [cytosol] → ADP [cytosol] + Cu2+ [cytosol] + H+ [cytosol] + phosphate [cytosol]
   Genes: ERR1022357.contigs.RAST.CDS.542 or ERR1022357.contigs.RAST.CDS.951 or ERR1022357.contigs.RAST.CDS.516 or ERR1022357.contigs.RAST.CDS.2133

125. Copper export via ATPase (Cut1), EC 3.6.3, 3.6.3.4
   ATP [cytosol] + Cu2+ [cytosol] + H2O [cytosol] → ADP [cytosol] + Cu2+ [extracellular space] + H+ [cytosol] + phosphate [cytosol]
   Genes: ERR1022357.contigs.RAST.CDS.516 or ERR1022357.contigs.RAST.CDS.951 or ERR1022357.contigs.RAST.CDS.542 or ERR1022357.contigs.RAST.CDS.2133

126. H+/K+ Gastric/Non-Gastric P-ATPase And ABC ATPase (HKt), EC 3.6.3.10, 3.6.3.12
   ATP [cytosol] + H2O [cytosol] + potassium [extracellular space] → ADP [cytosol] + H+ [extracellular space] + potassium [cytosol] + phosphate [cytosol]
   Genes: ERR1022357.contigs.RAST.CDS.2652

127. potassium transport via uniport reversible (facilitated diffusion) (Kt1r)
   potassium [extracellular space] ⇌ potassium [cytosol]

128. potassium proton antiporter irreversible (Kt3)
   H+ [extracellular space] + potassium [cytosol] → H+ [cytosol] + potassium [extracellular space]
   Genes: ERR1022357.contigs.RAST.CDS.2113 or ERR1022357.contigs.RAST.CDS.640 or (ERR1022357.contigs.RAST.CDS.641 or ERR1022357.contigs.RAST.CDS.2112)

129. D-ribose transport out via ABC system (RIBABCte)
   ATP [cytosol] + H2O [cytosol] + D-ribose [cytosol] → ADP [cytosol] + H+ [cytosol] + phosphate [cytosol] + D-ribose [extracellular space]
   Genes: unknown gene and (ERR1022357.contigs.RAST.CDS.2816 or ERR1022357.contigs.RAST.CDS.2836) and ERR1022357.contigs.RAST.CDS.2836 and unknown gene

130. D-ribose transport via ABC system (RIBabc), EC 3.6.3.17
   ATP [cytosol] + H2O [cytosol] + D-ribose [extracellular space] → ADP [cytosol] + H+ [cytosol] + phosphate [cytosol] + D-ribose [cytosol]
   Genes: unknown gene and (ERR1022357.contigs.RAST.CDS.2816 or ERR1022357.contigs.RAST.CDS.2836) and unknown gene and ERR1022357.contigs.RAST.CDS.2836

Genes: ERR1022357.contigs.RAST.CDS.1315, ERR1022357.contigs.RAST.CDS.877, ERR1022357.contigs.RAST.CDS.1198, ERR1022357.contigs.RAST.CDS.1199, ERR1022357.contigs.RAST.CDS.966, ERR1022357.contigs.RAST.CDS.1200, ERR1022357.contigs.RAST.CDS.1953, ERR1022357.contigs.RAST.CDS.428, ERR1022357.contigs.RAST.CDS.201, ERR1022357.contigs.RAST.CDS.2701, ERR1022357.contigs.RAST.CDS.1410, ERR1022357.contigs.RAST.CDS.2448, ERR1022357.contigs.RAST.CDS.1674, ERR1022357.contigs.RAST.CDS.951, ERR1022357.contigs.RAST.CDS.542, ERR1022357.contigs.RAST.CDS.516, ERR1022357.contigs.RAST.CDS.2133, ERR1022357.contigs.RAST.CDS.2393, ERR1022357.contigs.RAST.CDS.2816, ERR1022357.contigs.RAST.CDS.2836, ERR1022357.contigs.RAST.CDS.511, ERR1022357.contigs.RAST.CDS.2614, ERR1022357.contigs.RAST.CDS.1800, ERR1022357.contigs.RAST.CDS.1613, ERR1022357.contigs.RAST.CDS.1489, ERR1022357.contigs.RAST.CDS.738, ERR1022357.contigs.RAST.CDS.2815, ERR1022357.contigs.RAST.CDS.732, ERR1022357.contigs.RAST.CDS.733, ERR1022357.contigs.RAST.CDS.2699, ERR1022357.contigs.RAST.CDS.200, ERR1022357.contigs.RAST.CDS.2105, ERR1022357.contigs.RAST.CDS.2652, ERR1022357.contigs.RAST.CDS.2538, ERR1022357.contigs.RAST.CDS.1673, ERR1022357.contigs.RAST.CDS.2536, ERR1022357.contigs.RAST.CDS.2537, ERR1022357.contigs.RAST.CDS.2535, ERR1022357.contigs.RAST.CDS.1818, ERR1022357.contigs.RAST.CDS.2113, ERR1022357.contigs.RAST.CDS.640, ERR1022357.contigs.RAST.CDS.641, ERR1022357.contigs.RAST.CDS.2112, ERR1022357.contigs.RAST.CDS.2741, ERR1022357.contigs.RAST.CDS.1823, ERR1022357.contigs.RAST.CDS.351, ERR1022357.contigs.RAST.CDS.1824, ERR1022357.contigs.RAST.CDS.1904, ERR1022357.contigs.RAST.CDS.2645, ERR1022357.contigs.RAST.CDS.256, ERR1022357.contigs.RAST.CDS.255, ERR1022357.contigs.RAST.CDS.254, ERR1022357.contigs.RAST.CDS.253, ERR1022357.contigs.RAST.CDS.252, ERR1022357.contigs.RAST.CDS.2521, ERR1022357.contigs.RAST.CDS.470, ERR1022357.contigs.RAST.CDS.1795, ERR1022357.contigs.RAST.CDS.2850, ERR1022357.contigs.RAST.CDS.570, ERR1022357.contigs.RAST.CDS.569, ERR1022357.contigs.RAST.CDS.568, ERR1022357.contigs.RAST.CDS.1679, ERR1022357.contigs.RAST.CDS.1741, ERR1022357.contigs.RAST.CDS.382, ERR1022357.contigs.RAST.CDS.1244, ERR1022357.contigs.RAST.CDS.1245, ERR1022357.contigs.RAST.CDS.1246, ERR1022357.contigs.RAST.CDS.2789, ERR1022357.contigs.RAST.CDS.609